One subsystem of GCA_003269275.1 (dienerlab/2026_strain_course), a genome-scale metabolic model of an organism or community that the file does not name: 5 reactions and 3 genes.

1. L-Glutamine amidohydrolase, EC 3.5.1.38, 3.5.1.1
   H2O + L-Glutamine -> NH3 + L-Glutamate  (cytosol)
   Genes: QLTS01000008_1_90

2. L-Glutamate:tRNA(Glu) ligase (AMP-forming), EC 6.1.1.17
   ATP + L-Glutamate + tRNA-Glu -> PPi + H+ + AMP + L-Glutamyl-tRNA-Glu  (cytosol)
   Genes: QLTS01000001_1_635 or QLTS01000004_1_91

3. L-Asparagine amidohydrolase, EC 3.5.1.38, 3.5.1.1
   H2O + L-Asparagine -> NH3 + L-Aspartate  (cytosol)
   Genes: QLTS01000008_1_90

4. L-Aspartate ammonia-lyase, EC 3.5.1.38, 3.5.1.1
   L-Aspartate -> NH3 + Fumarate  (cytosol)
   Genes: QLTS01000008_1_90

5. D-Glutamine amidohydrolase, EC 3.5.1.38, 3.5.1.1
   H2O + D-Glutamine -> NH3 + D-Glutamate  (cytosol)
   Genes: QLTS01000008_1_90

Genes: QLTS01000008_1_90, QLTS01000001_1_635, QLTS01000004_1_91

Subsystem: glutaminyl-tRNAgln biosynthesis via transamidation